indole-3-acetate biosynthesis VI (bacteria) in an organism or community that the file does not name
Subsystem of BP (cumbof/muODE), a genome-scale metabolic model of an organism or community that the file does not name. It holds 9 reactions and 2 genes.

reaction | equation | compartment | EC | gene rule | PMID
rxn00260_c0: L-Aspartate:2-oxoglutarate aminotransferase | 2-Oxoglutarate + L-Aspartate ⇌ L-Glutamate + Oxaloacetate | cytosol | 2.6.1.1, 2.6.1.57, 2.6.1.27 | ABXX02000001_1_366 or ABXX02000001_1_416 | -
rxn00483_c0: L-Tryptophan:2-oxoglutarate aminotransferase | 2-Oxoglutarate + L-Tryptophan ⇌ L-Glutamate + Indolepyruvate | cytosol | 2.6.1.1, 2.6.1.57, 2.6.1.27 | ABXX02000001_1_366 or ABXX02000001_1_416 | -
rxn00493_c0: L-Phenylalanine:2-oxoglutarate aminotransferase | 2-Oxoglutarate + L-Phenylalanine ⇌ L-Glutamate + Phenylpyruvate | cytosol | 2.6.1.1, 2.6.1.57, 2.6.1.27 | ABXX02000001_1_366 or ABXX02000001_1_416 | -
rxn00527_c0: L-Tyrosine:2-oxoglutarate aminotransferase | 2-Oxoglutarate + L-Tyrosine ⇌ L-Glutamate + p-hydroxyphenylpyruvate | cytosol | 2.6.1.1, 2.6.1.57, 2.6.1.27 | ABXX02000001_1_366 or ABXX02000001_1_416 | -
rxn00647_c0: L-Cysteine:2-oxoglutarate aminotransferase | 2-Oxoglutarate + L-Cysteine ⇌ L-Glutamate + Mercaptopyruvate | cytosol | 2.6.1.1, 2.6.1.57, 2.6.1.27 | ABXX02000001_1_366 or ABXX02000001_1_416 | -
rxn01757_c0: L-Cysteate:2-oxoglutarate aminotransferase | 2-Oxoglutarate + L-Cysteate ⇌ L-Glutamate + 3-Sulfopyruvate | cytosol | 2.6.1.1, 2.6.1.57, 2.6.1.27 | ABXX02000001_1_366 or ABXX02000001_1_416 | -
rxn01906_c0: 3-Sulfino-L-alanine:2-oxoglutarate aminotransferase | 2-Oxoglutarate + 3-Sulfinoalanine ⇌ L-Glutamate + 3-Sulfinopyruvate | cytosol | 2.6.1.1, 2.6.1.57, 2.6.1.27 | ABXX02000001_1_366 or ABXX02000001_1_416 | -
rxn01947_c0: 5-Hydroxy-L-tryptophan:2-oxoglutarate aminotransferase | 2-Oxoglutarate + 5-Hydroxy-L-tryptophan ⇌ L-Glutamate + 5-Hydroxyindolepyruvate | cytosol | 2.6.1.1, 2.6.1.57, 2.6.1.27 | ABXX02000001_1_366 or ABXX02000001_1_416 | -
rxn15507_c0: L-erythro-4-Hydroxyglutamate:2-oxoglutarate aminotransferase | 2-Oxoglutarate + (2S,4R)-2-amino-4-hydroxypentanedioate ⇌ L-Glutamate + (2R)-2-hydroxy-4-oxopentanedioate | cytosol | 2.6.1.1, 2.6.1.57, 2.6.1.27 | ABXX02000001_1_366 or ABXX02000001_1_416 | -

Genes: ABXX02000001_1_366, ABXX02000001_1_416